Cardiolipin Biosynthesis CL(15:0/15:0/i-17:0/21:0) (SMP0204591)

Organism: Homo sapiens
Category: Metabolite Pathway / Metabolic

Description:
Cardiolipin (CL) is an important component of the inner mitochondrial membrane where it constitutes about 20% of the total lipid composition. It is essential for the optimal function of numerous enzymes that are involved in mitochondrial energy metabolism (Wikipedia). Cardiolipin biosynthesis occurs mainly in the mitochondria, but there also exists an alternative synthesis route for CDP-diacylglycerol that takes place in the endoplasmic reticulum. This second route may supplement this pathway. All membrane-localized enzymes are coloured dark green in the image. First, dihydroxyacetone phosphate (or glycerone phosphate) from glycolysis is used by the cytosolic enzyme glycerol-3-phosphate dehydrogenase [NAD(+)] to synthesize sn-glycerol 3-phosphate. Second, the mitochondrial outer membrane enzyme glycerol-3-phosphate acyltransferase esterifies an acyl-group to the sn-1 position of sn-glycerol 3-phosphate to form 1-acyl-sn-glycerol 3-phosphate (lysophosphatidic acid or LPA). Third, the enzyme 1-acyl-sn-glycerol-3-phosphate acyltransferase converts LPA into phosphatidic acid (PA or 1,2-diacyl-sn-glycerol 3-phosphate) by esterifying an acyl-group to the sn-2 position of the glycerol backbone. PA is then transferred to the inner mitochondrial membrane to continue cardiolipin synthesis. Fourth, magnesium-dependent phosphatidate cytidylyltransferase catalyzes the conversion of PA into CDP-diacylglycerol. Fifth, CDP-diacylglycerol--glycerol-3-phosphate 3-phosphatidyltransferase synthesizes phosphatidylglycerophosphate (PGP). Sixth, phosphatidylglycerophosphatase and protein-tyrosine phosphatase dephosphorylates PGP to form phosphatidylglycerol (PG). Last, cardiolipin synthase catalyzes the synthesis of cardiolipin by transferring a phosphatidyl group from a second CDP-diacylglycerol to PG. It requires a divalent metal cation cofactor.

Reactions among these elements:
1. Dihydroxyacetone phosphate + NADH => Glycerol 3-phosphate + NAD; catalyst: Glycerol-3-phosphate dehydrogenase [NAD(+)], cytoplasmic (GPD1)
2. CDP-DG(15:0/15:0) + Glycerol 3-phosphate => PGP(15:0/15:0) + Cytidine monophosphate; catalyst: CDP-diacylglycerol--glycerol-3-phosphate 3-phosphatidyltransferase, mitochondrial
3. Pentadecanoyl-CoA + Glycerol 3-phosphate => Coenzyme A + LysoPA(15:0/0:0); catalyst: Glycerol-3-phosphate acyltransferase (GPAM), glycerol-3-phosphate acyltransferase
4. LysoPA(15:0/0:0) + Pentadecanoyl-CoA => Coenzyme A + PA(15:0/15:0); catalyst: 1-Acyl-sn-glycerol-3-phosphate acyltransferase epsilon

Proteins:
Glycerol-3-phosphate dehydrogenase [NAD(+)], cytoplasmic (GPD1, P21695); 1-Acyl-sn-glycerol-3-phosphate acyltransferase epsilon (AGPAT5, Q9NUQ2); Phosphatidate cytidylyltransferase 2 (CDS2, O95674); CDP-diacylglycerol--glycerol-3-phosphate 3-phosphatidyltransferase, mitochondrial (PGS1, Q32NB8); Phosphatidylglycerophosphatase and protein-tyrosine phosphatase 1 (PTPMT1, Q8WUK0); Glycerol-3-phosphate acyltransferase

Genes in the diagram:
GPAM

Metabolites:
CDP-DG(15:0/15:0); Coenzyme A; Cytidine monophosphate; Cytidine triphosphate; Dihydroxyacetone phosphate; Glycerol 3-phosphate; Hydrogen Ion; LysoPA(15:0/0:0); NAD; NADH; PA(15:0/15:0); Pentadecanoyl-CoA; PG(16:0/16:0); PGP(15:0/15:0); Phosphate; Pyrophosphate; Water

References:
PMID 16678169, PMID 21173190, PMID 22409430, PMID 16460752, PMID 24549054, PMID 7772607, PMID 14702039, PMID 17974005